# Lysine biosynthesis - Cobetia sp. 4B
KEGG pathway cobb00300
Organism: Cobetia sp. 4B (Prokaryotes > Bacteria > other Gammaproteobacteria > Cobetia)
Projected from a reference pathway through KEGG orthologs, so not all of it need apply to this organism.
Class: Metabolism > Amino acid metabolism

## Lysine biosynthesis, succinyl-DAP pathway, aspartate => lysine (module M00016, complete in this genome)
1. L-Aspartate => 4-Phospho-L-aspartate. ATP + L-Aspartate <=> ADP + 4-Phospho-L-aspartate (R00480, EC 2.7.2.4). Catalysed by aspartate kinase: H2O77_15660.
2. 4-Phospho-L-aspartate => L-Aspartate 4-semialdehyde. L-Aspartate 4-semialdehyde + Orthophosphate + NADP+ <=> 4-Phospho-L-aspartate + NADPH + H+ (R02291, EC 1.2.1.11). Catalysed by aspartate-semialdehyde dehydrogenase: asd (H2O77_05070).
3. L-Aspartate 4-semialdehyde => (2S,4S)-4-Hydroxy-2,3,4,5-tetrahydrodipicolinate. L-Aspartate 4-semialdehyde + Pyruvate <=> (2S,4S)-4-Hydroxy-2,3,4,5-tetrahydrodipicolinate + H2O (R10147, EC 4.3.3.7). Catalysed by 4-hydroxy-tetrahydrodipicolinate synthase: H2O77_15190.
4. (2S,4S)-4-Hydroxy-2,3,4,5-tetrahydrodipicolinate => 2,3,4,5-Tetrahydrodipicolinate. 2,3,4,5-Tetrahydrodipicolinate + NAD+ + H2O <=> (2S,4S)-4-Hydroxy-2,3,4,5-tetrahydrodipicolinate + NADH + H+ (R04198, EC 1.17.1.8). Catalysed by 4-hydroxy-tetrahydrodipicolinate reductase: dapB (H2O77_00670). Alternatively: 2,3,4,5-Tetrahydrodipicolinate + NADP+ + H2O <=> (2S,4S)-4-Hydroxy-2,3,4,5-tetrahydrodipicolinate + NADPH + H+ (R04199, EC 1.17.1.8). Catalysed by 4-hydroxy-tetrahydrodipicolinate reductase: dapB.
5. 2,3,4,5-Tetrahydrodipicolinate => N-Succinyl-2-L-amino-6-oxoheptanedioate. Succinyl-CoA + 2,3,4,5-Tetrahydrodipicolinate + H2O <=> CoA + N-Succinyl-2-L-amino-6-oxoheptanedioate (R04365, EC 2.3.1.117). Catalysed by 2,3,4,5-tetrahydropyridine-2,6-dicarboxylate N-succinyltransferase: dapD (H2O77_16015).
6. N-Succinyl-2-L-amino-6-oxoheptanedioate <=> N-Succinyl-LL-2,6-diaminoheptanedioate. N-Succinyl-LL-2,6-diaminoheptanedioate + 2-Oxoglutarate <=> N-Succinyl-2-L-amino-6-oxoheptanedioate + L-Glutamate (R04475, EC 2.6.1.17). Catalysed by N-succinyldiaminopimelate aminotransferase: dapC (H2O77_16005).
7. N-Succinyl-LL-2,6-diaminoheptanedioate => LL-2,6-Diaminoheptanedioate. N-Succinyl-LL-2,6-diaminoheptanedioate + H2O <=> Succinate + LL-2,6-Diaminoheptanedioate (R02734, EC 3.5.1.18). Catalysed by succinyl-diaminopimelate desuccinylase: dapE (H2O77_16020).
8. LL-2,6-Diaminoheptanedioate <=> meso-2,6-Diaminoheptanedioate (R02735, EC 5.1.1.7). Catalysed by diaminopimelate epimerase: dapF (H2O77_00545).
9. meso-2,6-Diaminoheptanedioate => L-Lysine. meso-2,6-Diaminoheptanedioate <=> L-Lysine + CO2 (R00451, EC 4.1.1.20). Catalysed by diaminopimelate decarboxylase: lysA (H2O77_00550).

## Further reactions
- meso-2,6-Diaminoheptanedioate => UDP-N-acetylmuramoyl-L-alanyl-gamma-D-glutamyl-meso-2,6-diaminopimelate. ATP + UDP-N-acetylmuramoyl-L-alanyl-D-glutamate + meso-2,6-Diaminoheptanedioate <=> ADP + Orthophosphate + UDP-N-acetylmuramoyl-L-alanyl-gamma-D-glutamyl-meso-2,6-diaminopimelate (R02788, EC 6.3.2.13). Catalysed by UDP-N-acetylmuramoyl-L-alanyl-D-glutamate--2,6-diaminopimelate ligase: H2O77_03610.
- UDP-N-acetylmuramoyl-L-alanyl-gamma-D-glutamyl-meso-2,6-diaminopimelate => UDP-N-acetylmuramoyl-L-alanyl-D-glutamyl-6-carboxy-L-lysyl-D-alanyl-D-alanine. ATP + UDP-N-acetylmuramoyl-L-alanyl-gamma-D-glutamyl-meso-2,6-diaminopimelate + D-Alanyl-D-alanine <=> ADP + Orthophosphate + UDP-N-acetylmuramoyl-L-alanyl-D-glutamyl-6-carboxy-L-lysyl-D-alanyl-D-alanine (R04617, EC 6.3.2.10). Catalysed by UDP-N-acetylmuramoyl-tripeptide--D-alanyl-D-alanine ligase: murF (H2O77_03615).
- L-Homoserine <=> L-Aspartate 4-semialdehyde. L-Homoserine + NAD+ <=> L-Aspartate 4-semialdehyde + NADH + H+ (R01773, EC 1.1.1.3). Catalysed by homoserine dehydrogenase: H2O77_16285.
- L-Homoserine <=> L-Aspartate 4-semialdehyde. L-Homoserine + NADP+ <=> L-Aspartate 4-semialdehyde + NADPH + H+ (R01775, EC 1.1.1.3). Catalysed by homoserine dehydrogenase: H2O77_16285.

## Modules complete in this genome
- Lysine biosynthesis, succinyl-DAP pathway, aspartate => lysine (M00016)
